One subsystem of AGORA2 Salmonella enterica subsp enterica serovar Newport str CVM 35199, a genome-scale metabolic model of Salmonella enterica subsp enterica serovar Newport str CVM 35199, version 2.01: 84 reactions and 68 genes.

reaction | equation | compartment | EC | gene rule | PMID
2,3-Cyclic UMP 3-nucleotidohydrolase | 2,3-cyclic UMP(1-) + H2O => 3-UMP(2-) + H+ | cytosol | 3.1.4.16 | SEEN199_RS40150 or WP_000589385.1 | -
2,3-Cyclic CMP 3-nucleotidohydrolase | 2,3-Cyclic CMP + H2O => 3-cmp + H+ | cytosol | 3.1.4.16 | SEEN199_RS40150 or WP_000589385.1 | -
2,3-Cyclic AMP 3-nucleotidohydrolase | 2,3-Cyclic AMP + H2O => 3-AMP(2-) + H+ | cytosol | 3.1.4.16 | SEEN199_RS40150 or WP_000589385.1 | -
2,3-Cyclic GMP 3-nucleotidohydrolase | 2,3-Cyclic GMP + H2O => 3-GMP + H+ | cytosol | 3.1.4.16 | WP_000589385.1 or SEEN199_RS40150 | -
Adenylate Kinase | AMP + ATP <=> 2 ADP | cytosol | 2.7.4.3 | 789643.3.2498_17.peg | -
Adentylate Kinase (GTP) | AMP + GTP <=> ADP + GDP | cytosol | 2.7.4.10, 2.7.4.4 | 789643.3.2498_17.peg | -
Adenylate Cyclase | ATP => 3,5-cyclic AMP(1-) + Diphosphate | cytosol | 4.6.1.1 | (WP_000281718.1 or SEEN199_RS24430 or SEEN199_RS32735) or (WP_000281718.1 or SEEN199_RS24430 or SEEN199_RS32735) | -
3, 5-Cyclic-Nucleotide Phosphodiesterase | 3,5-cyclic AMP(1-) + H2O => AMP + H+ | cytosol | 3.1.4.17, 3.1.4.53 | SEEN199_RS32830 | -
ADPribose Diphosphatase | ADPribose + H2O => AMP + 2 H+ + alpha-D-Ribose 5-phosphate | cytosol | 3.6.1.13 | SEEN199_RS32820 | -
AMP nucleosidase | AMP + H2O => Adenine + alpha-D-Ribose 5-phosphate | cytosol | 3.2.2.4 | SEEN199_RS27335 or WP_000428191.1 | -
Purine-Nucleoside Phosphorylase (Adenosine) | Adenosine + phosphate <=> Adenine + alpha-D-Ribose 1-phosphate | cytosol | 2.4.2.1 | SEEN199_RS39380 or SEEN199_RS30505 or (WP_001119750.1 or WP_000224864.1) | -
Purine-Nucleoside Phosphorylase (Xanthosine) | phosphate + xanthosine <=> alpha-D-Ribose 1-phosphate + Xanthine | cytosol | 2.4.2.-, 2.4.2.1 | SEEN199_RS39380 or SEEN199_RS30505 or (WP_000224864.1 or WP_001119750.1) | -
Ap4A hydrolase | P(1),P(4)-bis(5-adenosyl) tetraphosphate(4-) + H2O => 2 ADP + 2 H+ | cytosol | 3.6.1.41 | SEEN199_RS44350 | -
3, 5-Bisphosphate Nucleotidase | H2O + adenosine 3,5-bismonophosphate(4-) => AMP + phosphate | cytosol | 3.1.3.7, 3.1.3.97 | SEEN199_RS40145 | -
3,5-Cyclic-nucleotide 5-nucleotidohydrolase | 3,5-Cyclic nucleotide + H2O <=> Nucleoside 5-phosphate | cytosol | - | SEEN199_RS32830 | -
ATPcytidine 5-Phosphotransferase | ATP + Cytidine => ADP + CMP + H+ | cytosol | 2.7.1.213, 2.7.1.48 | SEEN199_RS27940 or WP_000132082.1 or (SEEN199_RS33870 or WP_000806780.1) | -
cytidine kinase (GTP) | Cytidine + GTP => CMP + GDP + H+ | cytosol | 2.7.1.213, 2.7.1.48 | SEEN199_RS27940 or WP_000132082.1 or (WP_000806780.1 or SEEN199_RS33870) | -
Cytidylate Kinase (CMP) | ATP + CMP <=> ADP + CDP | cytosol | 2.7.4.14, 2.7.4.25 | SEEN199_RS43230 or WP_000125007.1 | -
adenylate kinase (CTP) | AMP + CTP <=> ADP + CDP | cytosol | - | 789643.3.2498_17.peg | -
Nucleoside-Diphosphate Kinase (ATP:CDP) | ATP + CDP <=> ADP + CTP | cytosol | 2.7.4.6 | SEEN199_RS36915 or WP_000963846.1 | -
dCTP deaminase | CTP + H2O + H+ => Ammonium + UTP | cytosol | 3.5.4.13 | SEEN199_RS27935 or WP_001234783.1 | -
CTP Synthase (NH3) | ATP + Ammonium + UTP => ADP + CTP + 2 H+ + phosphate | cytosol | 6.3.4.2 | SEEN199_RS33990 or (WP_000207657.1 or SEEN199_RS32305) | -
ribonucleoside-triphosphate reductase (CTP) | CTP + Reduced thioredoxin => dCTP + H2O + Oxidized thioredoxin | cytosol | 1.17.4.2 | SEEN199_RS40005 | -
adenylate kinase (dCTP) | AMP + dCTP <=> ADP + dCDP | cytosol | - | 789643.3.2498_17.peg | -
Cytidylate Kinase (dCMP) | ATP + dCMP <=> ADP + dCDP | cytosol | 2.7.4.13, 2.7.4.14, 2.7.4.25 | SEEN199_RS43230 or WP_000125007.1 | -
Nucleoside-Diphosphate Kinase (ATP:dCDP) | ATP + dCDP <=> ADP + dCTP | cytosol | 2.7.4.6 | SEEN199_RS36915 or WP_000963846.1 | -
dCTP deaminase | dCTP + H2O + H+ => dUTP + Ammonium | cytosol | 3.5.4.13 | WP_001234783.1 or SEEN199_RS27935 | -
adenylate kinase (dUTP) | AMP + dUTP <=> ADP + dUDP | cytosol | - | 789643.3.2498_17.peg | -
Nucleoside-Diphosphate Kinase (ATP:dUDP) | ATP + dUDP <=> ADP + dUTP | cytosol | 2.7.4.6 | SEEN199_RS36915 or WP_000963846.1 | -
ATP:dUMP Phosphotransferase | ATP + dUMP <=> ADP + dUDP | cytosol | 3.2.1.18 | WP_000046966.1 or SEEN199_RS29760 | -
UTPcytidine 5-phosphotransferase | Cytidine + UTP => CMP + H+ + UDP | cytosol | 2.7.1.48 | SEEN199_RS27940 or WP_000132082.1 or (WP_000806780.1 or SEEN199_RS33870) | -
Nucleoside-Diphosphate Kinase (ATP:UDP) | ATP + UDP <=> ADP + UTP | cytosol | 2.7.4.6 | 789643.3.2720_16.peg | -
ribonucleoside-triphosphate reductase (UTP) | Reduced thioredoxin + UTP => dUTP + H2O + Oxidized thioredoxin | cytosol | 1.17.4.2 | SEEN199_RS40005 | -
Uridine triphosphate:AMP phosphotransferase | AMP + UTP <=> ADP + UDP | cytosol | 2.7.4.10 | 789643.3.2498_17.peg | -
Ribonucleoside-Diphosphate Reductase (CDP) | CDP + Reduced thioredoxin => dCDP + H2O + Oxidized thioredoxin | cytosol | 1.17.4.1 | SEEN199_RS31230 or (SEEN199_RS26345 and SEEN199_RS26335 and SEEN199_RS26340) or SEEN199_RS31235 | -
Deoxyguanylate Kinase (dGMP:ATP) | ATP + dGMP <=> ADP + dGDP | cytosol | 2.7.4.12, 2.7.4.13, 2.7.4.8 | (WP_000046966.1 or SEEN199_RS29760) or (WP_000046966.1 or SEEN199_RS29760) | -
adenylate kinase (dGTP) | AMP + dGTP <=> ADP + dGDP | cytosol | - | 789643.3.2498_17.peg | -
Nucleoside-Diphosphate Kinase (ATP:dGDP) | ATP + dGDP <=> ADP + dGTP | cytosol | 2.7.4.6 | SEEN199_RS36915 or WP_000963846.1 | -
Nucleoside triphosphate tripolyhydrolase | dGTP + H2O => Deoxyguanosine + triphosphate(5-) | cytosol | 3.1.5.1 | WP_000146450.1 | -
adenylate kinase (Inorganic triphosphate) | AMP + triphosphate(5-) <=> ADP + Diphosphate | cytosol | 2.7.4.3 | WP_001220237.1 or SEEN199_RS35910 | -
Deoxyuridine Kinase (ATP:Deoxyuridine) | ATP + Deoxyuridine => ADP + dUMP + H+ | cytosol | 2.7.1.145, 2.7.1.21 | (SEEN199_RS37275 or WP_000068095.1) or WP_001173663.1 | -
Thymidylate Synthase | dUMP + 5,10-Methylenetetrahydrofolate => 7,8-Dihydrofolate + dTMP | cytosol | 2.1.1.45 | 789643.3.2040_20.peg | -
DTMP Kinase | ATP + dTMP => ADP + dTDP | cytosol | 2.7.4.12, 2.7.4.13, 2.7.4.9 | WP_000535396.1 or SEEN199_RS43840 | -
adenylate kinase (dTTP) | AMP + dTTP <=> ADP + dTDP | cytosol | - | 789643.3.2498_17.peg | -
Nucleoside-Diphosphate Kinase (ATP:dTDP) | ATP + dTDP <=> ADP + dTTP | cytosol | 2.7.4.6 | SEEN199_RS36915 or WP_000963846.1 | -
Deoxyuridine Phosphorylase | Deoxyuridine + phosphate <=> 2-Deoxy-D-ribose 1-phosphate + uracil | cytosol | 2.4.2.1, 2.4.2.2, 2.4.2.3, 2.4.2.4 | SEEN199_RS39380 or (WP_000224864.1 or WP_001119750.1) | -
guanosine-5-triphosphate,3-diphosphate diphosphatase | Guanosine 3-diphosphate 5-triphosphate + H2O => H+ + phosphate + Guanosine 3,5-bis(diphosphate) | cytosol | 3.6.1.40 | SEEN199_RS24555 or WP_001089448.1 | -
guanosine-3,5-bis(diphosphate) 3-diphosphatase | H2O + Guanosine 3,5-bis(diphosphate) => GDP + Diphosphate | cytosol | 3.1.7.2 | SEEN199_RS29770 or SEEN199_RS33970 | -
Inosine hydrolase | H2O + Inosine => Hypoxanthine + D-ribose | cytosol | 3.2.2.8 | SEEN199_RS38980 | -
Nucleoside-Diphosphate Kinase (ATP:GDP) | ATP + GDP <=> ADP + GTP | cytosol | 2.7.4.6 | SEEN199_RS36915 or WP_000963846.1 | -
Nucleoside-Diphosphate Kinase (ATP:DIDP) | ATP + dIDP <=> ADP + dITP(4-) | cytosol | 2.7.4.6 | WP_000963846.1 | -
ATP:nucleoside-phosphate phosphotransferase | ATP + Nucleoside phosphate <=> ADP + Nucleoside diphosphate | cytosol | - | SEEN199_RS29760 or WP_000046966.1 | -
5-Nucleotidase (dAMP) | dAMP(2-) + H2O => 2-deoxyadenosine + phosphate | cytosol | 3.1.3.5, 3.1.3.89 | SEEN199_RS35880 or SEEN199_RS25390 or SEEN199_RS39065 | -
Deoxyadenosine Deaminase | 2-deoxyadenosine + H2O + H+ => Deoxyinosine + Ammonium | cytosol | 3.5.4.4 | SEEN199_RS38670 or WP_000565569.1 | -
5-Nucleotidase (AMP) | AMP + H2O => Adenosine + phosphate | cytosol | 3.1.3.5 | SEEN199_RS35880 or SEEN199_RS25390 or SEEN199_RS39065 | -
Adenosine Kinase | Adenosine + ATP => ADP + AMP + H+ | cytosol | 2.7.1.20, 2.7.1.74 | WP_001270926.1 or SEEN199_RS44615 | -
5-Nucleotidase (dGMP) | dGMP + H2O => Deoxyguanosine + phosphate | cytosol | 3.1.3.5, 3.1.3.89 | SEEN199_RS35880 or SEEN199_RS25390 or SEEN199_RS39065 | -
3, 5-Cyclic-Nucleotide Phosphodiesterase | 3,5-cyclic GMP(1-) + H2O => GMP + H+ | cytosol | 3.1.4.17, 3.1.4.35 | SEEN199_RS32830 | -
Guanylate Kinase (GMP:ATP) | ATP + GMP <=> ADP + GDP | cytosol | 2.7.4.8 | (WP_000046966.1 or SEEN199_RS29760) or (WP_000046966.1 or SEEN199_RS29760) | -
guanylate kinase (GMPdATP) | dATP + GMP <=> dADP + GDP | cytosol | 2.7.4.8 | WP_000046966.1 or SEEN199_RS29760 | -
adenylate kinase (dATP) | AMP + dATP <=> ADP + dADP | cytosol | - | 789643.3.2498_17.peg | -
Nucleoside-Diphosphate Kinase (ATP:dADP) | ATP + dADP <=> ADP + dATP | cytosol | 2.7.4.6 | SEEN199_RS36915 or WP_000963846.1 | -
ATP:AMP Phosphotransferase Ec:2.7.4.11 | ATP + dAMP(2-) <=> ADP + dADP | cytosol | 2.7.4.11 | WP_001220237.1 or SEEN199_RS35910 | -
GMP Reductase | GMP + 2 H+ + NADPH => IMP + NADP+ + Ammonium | cytosol | 1.7.1.7 | 789643.3.4370.peg | -
Adenylosuccinate Synthase | L-aspartate + GTP + IMP => N6-(1,2-Dicarboxyethyl)-AMP + GDP + 2 H+ + phosphate | cytosol | 6.3.4.4 | 789643.3.3452.peg | -
IMP Dehydrogenase | H2O + IMP + NAD+ => H+ + NADH + Xanthosine 5-phosphate | cytosol | 1.1.1.205 | 789643.3.1246_19.peg | -
GMP Synthase | ATP + L-glutamine + H2O + Xanthosine 5-phosphate => AMP + L-glutamate + GMP + 2 H+ + Diphosphate | cytosol | 6.3.5.2 | 789643.3.1245_17.peg | -
5-Nucleotidase (GMP) | GMP + H2O => Guanosine + phosphate | cytosol | 3.1.3.5 | SEEN199_RS39065 or SEEN199_RS25390 or SEEN199_RS35880 | -
Guanosine ribohydrolase | Guanosine + H2O => Guanine + D-ribose | cytosol | 3.2.2.1 | SEEN199_RS38980 | -
guanosine kinase | ATP + Guanosine => ADP + GMP + H+ | cytosol | 2.7.1.73 | SEEN199_RS35895 | -
Guanosine Aminohydrolase | Guanosine + H2O + H+ <=> Ammonium + xanthosine | cytosol | 3.5.4.15 | SEEN199_RS27705 | -
Xanthosine hydrolase | H2O + xanthosine => D-ribose + Xanthine | cytosol | 3.2.2.8 | SEEN199_RS38980 | -
5-Nucleotidase (XMP) | H2O + Xanthosine 5-phosphate => phosphate + xanthosine | cytosol | 3.1.3.5 | SEEN199_RS39065 or SEEN199_RS25390 or SEEN199_RS35880 | -
Ribonucleoside-Diphosphate Reductase (ADP) | ADP + Reduced thioredoxin => dADP + H2O + Oxidized thioredoxin | cytosol | 1.17.4.1 | SEEN199_RS31230 or (SEEN199_RS26340 and SEEN199_RS26335 and SEEN199_RS26345) or SEEN199_RS31235 | -
Ribonucleoside-Diphosphate Reductase (GDP) | GDP + Reduced thioredoxin => dGDP + H2O + Oxidized thioredoxin | cytosol | 1.17.4.1 | SEEN199_RS31230 or (SEEN199_RS26340 and SEEN199_RS26345 and SEEN199_RS26335) or SEEN199_RS31235 | -
Ribonucleoside-Diphosphate Reductase (UDP) | Reduced thioredoxin + UDP => dUDP + H2O + Oxidized thioredoxin | cytosol | 1.17.4.1 | SEEN199_RS31230 or (SEEN199_RS26335 and SEEN199_RS26345 and SEEN199_RS26340) or SEEN199_RS31235 | -
ribonucleoside-triphosphate reductase (ATP) | ATP + Reduced thioredoxin => dATP + H2O + Oxidized thioredoxin | cytosol | 1.17.4.2 | SEEN199_RS40005 | -
ribonucleoside-triphosphate reductase (GTP) | GTP + Reduced thioredoxin => dGTP + H2O + Oxidized thioredoxin | cytosol | 1.17.4.2 | SEEN199_RS40005 | -
Sulfate Adenylyltransferase | ATP + H+ + sulfate => 5-adenylyl sulfate(2-) + Diphosphate | cytosol | 2.7.7.4 | 789643.3.1058_10.peg or 789643.3.1059_9.peg | -
Adenylyl-Sulfate Kinase | 5-adenylyl sulfate(2-) + ATP => ADP + H+ + Phosphoadenosine phosphosulfate | cytosol | 2.7.1.25 | 789643.3.1060.peg | -
Thymidine Kinase (ATP:Thymidine) | ATP + Thymidine => ADP + dTMP + H+ | cytosol | 2.7.1.145, 2.7.1.21 | (SEEN199_RS37275 or WP_000068095.1) or WP_001173663.1 | -
UMP Kinase | ATP + UMP <=> ADP + UDP | cytosol | 2.7.4.14, 2.7.4.22, 2.7.4.4 | (WP_001220237.1 or SEEN199_RS35910) or (SEEN199_RS29760 or WP_000046966.1) | -
ITPcytidine 5-phosphotransferase | Cytidine + ITP(3-) => CMP + H+ + IDP(3-) | cytosol | 2.7.4.14 | (WP_000125007.1 or SEEN199_RS43230) or (WP_000806780.1 or SEEN199_RS33870) | -
Nucleoside-Diphosphate Kinase (ATP:IDP) | ATP + IDP(3-) <=> ADP + ITP(3-) | cytosol | 2.7.4.6 | SEEN199_RS36915 or WP_000963846.1 | -

Genes: SEEN199_RS40150, WP_000589385.1, 789643.3.2498_17.peg, WP_001220237.1, SEEN199_RS35910, WP_000281718.1, SEEN199_RS24430, SEEN199_RS32735, WP_001270926.1, SEEN199_RS44615, SEEN199_RS32820, 789643.3.1060.peg, 789643.3.3452.peg, SEEN199_RS27335, WP_000428191.1, SEEN199_RS44350, SEEN199_RS40145, SEEN199_RS32830, SEEN199_RS33990, WP_000207657.1, SEEN199_RS32305, SEEN199_RS27940, WP_000132082.1, SEEN199_RS33870, WP_000806780.1, WP_000125007.1, SEEN199_RS43230, SEEN199_RS38670, WP_000565569.1, WP_001234783.1, SEEN199_RS27935, WP_000046966.1, SEEN199_RS29760, WP_000535396.1, SEEN199_RS43840, SEEN199_RS37275, WP_000068095.1, WP_001173663.1, SEEN199_RS39380, WP_000224864.1, WP_001119750.1, 789643.3.4370.peg, 789643.3.1245_17.peg, SEEN199_RS38980, SEEN199_RS35895, SEEN199_RS24555, WP_001089448.1, 789643.3.1246_19.peg, SEEN199_RS36915, WP_000963846.1, 789643.3.2720_16.peg, SEEN199_RS39065, SEEN199_RS25390, SEEN199_RS35880, WP_000146450.1, SEEN199_RS29770, SEEN199_RS33970, SEEN199_RS30505, SEEN199_RS31230, SEEN199_RS26340, SEEN199_RS26335, SEEN199_RS26345, SEEN199_RS31235, SEEN199_RS40005, 789643.3.1058_10.peg, 789643.3.1059_9.peg, 789643.3.2040_20.peg, SEEN199_RS27705

Subsystem: Nucleotide interconversion